Benzoate degradation - Thermosipho sp. 1063
KEGG pathway thp00362
Organism: Thermosipho sp. 1063 (Prokaryotes > Bacteria > Thermotogota > Thermosipho)
Projected from a reference pathway through KEGG orthologs, so not all of it need apply to this organism.
Class: Metabolism > Xenobiotics biodegradation and metabolism

Reactions:
- Acetoacetyl-CoA => Acetyl-CoA. 2 Acetyl-CoA <=> CoA + Acetoacetyl-CoA (R00238, EC 2.3.1.9). Catalysed by acetyl-CoA C-acetyltransferase: BG95_06495.
- Glutaconyl-1-CoA => Crotonoyl-CoA. Glutaconyl-1-CoA <=> Crotonoyl-CoA + CO2 (R03028, EC 1.3.8.6, 7.2.4.5). Catalysed by carboxybiotin decarboxylase: BG95_01030; glutaconyl-CoA/methylmalonyl-CoA decarboxylase subunit gamma: BG95_06380; glutaconyl-CoA/methylmalonyl-CoA decarboxylase subunit delta: BG95_06385.
